Pathway: Biosynthesis of secondary metabolites - Pseudonocardia dioxanivorans (part 3 of 3)
KEGG pathway pdx01110
Organism: Pseudonocardia dioxanivorans (Prokaryotes > Bacteria > Actinomycetota > Pseudonocardia)
Derived from the reference map by orthology, which does not show that the pathway is active here.

[Further reactions]
- N-Acetyl-L-glutamate 5-semialdehyde <=> N-Acetyl-L-glutamate 5-phosphate. N-Acetyl-L-glutamate 5-semialdehyde + Orthophosphate + NADP+ <=> N-Acetyl-L-glutamate 5-phosphate + NADPH + H+ (R03443, EC 1.2.1.38). Catalysed by N-acetyl-gamma-glutamyl-phosphate reductase: Psed_3836.
- L-Ornithine <=> Putrescine. L-Ornithine <=> Putrescine + CO2 (R00670, EC 4.1.1.17). Catalysed by ornithine decarboxylase: Psed_3346.
- N-Methylputrescine <=> 1-Methylpyrrolinium. N-Methylputrescine + Oxygen + H+ <=> 1-Methylpyrrolinium + Hydrogen peroxide + Ammonia (R04027, EC 1.4.3.21). Catalysed by primary-amine oxidase: Psed_3749, Psed_6426.
- S-Adenosylmethioninamine + Putrescine <=> Spermidine. S-Adenosylmethioninamine + Putrescine <=> 5'-Methylthioadenosine + Spermidine (R01920, EC 2.5.1.16). Catalysed by spermidine synthase: Psed_3345.
- sn-Glycerol 3-phosphate <=> Glycerone phosphate. sn-Glycerol 3-phosphate + NAD+ <=> Glycerone phosphate + NADH + H+ (R00842, EC 1.1.1.94). Catalysed by glycerol-3-phosphate dehydrogenase (NAD(P)+): Psed_1839.
- sn-Glycerol 3-phosphate <=> Glycerone phosphate. sn-Glycerol 3-phosphate + NADP+ <=> Glycerone phosphate + NADPH + H+ (R00844, EC 1.1.1.94). Catalysed by glycerol-3-phosphate dehydrogenase (NAD(P)+): Psed_1839.
- sn-Glycerol 3-phosphate <=> Glycerone phosphate. sn-Glycerol 3-phosphate + FAD <=> Glycerone phosphate + FADH2 (R00848, EC 1.1.5.3). Catalysed by glycerol-3-phosphate dehydrogenase: Psed_4553, Psed_5077.
- D-Ribulose 5-phosphate <=> D-Xylulose 5-phosphate (R01529, EC 5.1.3.1). Catalysed by ribulose-phosphate 3-epimerase: Psed_1246, Psed_3431.
- 2-Polyprenyl-6-methoxy-1,4-benzoquinone <=> 2-Polyprenyl-3-methyl-6-methoxy-1,4-benzoquinone. 2-Polyprenyl-6-methoxy-1,4-benzoquinone + S-Adenosyl-L-methionine <=> 2-Polyprenyl-3-methyl-6-methoxy-1,4-benzoquinone + S-Adenosyl-L-homocysteine (R08774). Catalysed by demethylmenaquinone methyltransferase / 2-methoxy-6-polyprenyl-1,4-benzoquinol methylase: Psed_5571.
- D-Fructose 6-phosphate <=> D-Fructose 1,6-bisphosphate. ATP + D-Fructose 6-phosphate <=> ADP + D-Fructose 1,6-bisphosphate (R00756, EC 2.7.1.11). Catalysed by 6-phosphofructokinase 1: Psed_1584; ATP-dependent phosphofructokinase / diphosphate-dependent phosphofructokinase: Psed_1644.
- D-Fructose 1,6-bisphosphate <=> Glycerone phosphate + D-Glyceraldehyde 3-phosphate (R01068, EC 4.1.2.13). Catalysed by fructose-bisphosphate aldolase, class I: Psed_6239, Psed_6242, Psed_6248; fructose-bisphosphate aldolase, class II: Psed_6523; fructose-bisphosphate aldolase, class I: Psed_4872.
- D-Glyceraldehyde 3-phosphate <=> Glycerone phosphate (R01015, EC 5.3.1.1). Catalysed by triosephosphate isomerase (TIM): Psed_3417.
- D-Glyceraldehyde 3-phosphate <=> 3-Phospho-D-glyceroyl phosphate. D-Glyceraldehyde 3-phosphate + Orthophosphate + NAD+ <=> 3-Phospho-D-glyceroyl phosphate + NADH + H+ (R01061, EC 1.2.1.12). Catalysed by glyceraldehyde 3-phosphate dehydrogenase (phosphorylating): Psed_3419, Psed_4844, Psed_6237.
- D-Glyceraldehyde 3-phosphate + D-Fructose 6-phosphate <=> D-Erythrose 4-phosphate + D-Xylulose 5-phosphate. D-Fructose 6-phosphate + D-Glyceraldehyde 3-phosphate <=> D-Erythrose 4-phosphate + D-Xylulose 5-phosphate (R01067, EC 2.2.1.1). Catalysed by transketolase: Psed_3406, Psed_3462, Psed_6244.
- D-Glyceraldehyde 3-phosphate + Sedoheptulose 7-phosphate <=> D-Xylulose 5-phosphate + D-Ribose 5-phosphate. Sedoheptulose 7-phosphate + D-Glyceraldehyde 3-phosphate <=> D-Ribose 5-phosphate + D-Xylulose 5-phosphate (R01641, EC 2.2.1.1). Catalysed by transketolase: Psed_3406, Psed_3462, Psed_6244.
- D-Ribose 5-phosphate <=> 5-Phospho-alpha-D-ribose 1-diphosphate. ATP + D-Ribose 5-phosphate <=> AMP + 5-Phospho-alpha-D-ribose 1-diphosphate (R01049, EC 2.7.6.1). Catalysed by ribose-phosphate pyrophosphokinase: Psed_0875, Psed_2166.
- D-Ribose 5-phosphate <=> D-Ribulose 5-phosphate (R01056, EC 5.3.1.6). Catalysed by ribose 5-phosphate isomerase B: Psed_1910.
- D-Glyceraldehyde 3-phosphate + Sedoheptulose 7-phosphate <=> D-Erythrose 4-phosphate + D-Fructose 6-phosphate. Sedoheptulose 7-phosphate + D-Glyceraldehyde 3-phosphate <=> D-Erythrose 4-phosphate + D-Fructose 6-phosphate (R08575, EC 2.2.1.2). Catalysed by transaldolase: Psed_3407, Psed_5005.
- D-Fructose 6-phosphate <=> D-Fructose 1,6-bisphosphate. D-Fructose 1,6-bisphosphate + H2O <=> D-Fructose 6-phosphate + Orthophosphate (R00762, EC 3.1.3.11). Catalysed by fructose-1,6-bisphosphatase I / sedoheptulose-1,7-bisphosphatase: Psed_1418; fructose-1,6-bisphosphatase II: Psed_0960.
- D-Fructose 6-phosphate <=> D-Fructose 1,6-bisphosphate. Diphosphate + D-Fructose 6-phosphate <=> Orthophosphate + D-Fructose 1,6-bisphosphate (R00764, EC 2.7.1.90). Catalysed by ATP-dependent phosphofructokinase / diphosphate-dependent phosphofructokinase: Psed_1644.
- L-2-Aminoadipate <=> 2-Oxoadipate. L-2-Aminoadipate + 2-Oxoglutarate <=> 2-Oxoadipate + L-Glutamate (R01939, EC 2.6.1.39). Catalysed by 2-aminoadipate transaminase: Psed_3564, Psed_6011, Psed_6682.
- 2-Oxoadipate <=> Glutaryl-CoA. 2-Oxoadipate + CoA + NAD+ <=> Glutaryl-CoA + CO2 + NADH + H+ (R01933, EC 1.2.1.-). Catalysed by dihydrolipoyl dehydrogenase: Psed_3308, Psed_4565.
- Glutaryl-CoA <=> Crotonoyl-CoA. Glutaryl-CoA + Electron-transferring flavoprotein <=> Crotonoyl-CoA + Reduced electron-transferring flavoprotein + CO2 (R02488, EC 1.3.8.6). Catalysed by glutaryl-CoA dehydrogenase: Psed_0551.
- Indole <=> L-Tryptophan. L-Serine + Indole <=> L-Tryptophan + H2O (R00674, EC 4.2.1.20). Catalysed by tryptophan synthase alpha chain: Psed_2866; tryptophan synthase beta chain: Psed_2865.
- L-Arginine <=> Urea + L-Ornithine. L-Arginine + H2O <=> L-Ornithine + Urea (R00551, EC 3.5.3.1). Catalysed by arginase: Psed_4337.
- Urea-1-carboxylate <=> CO2. Urea-1-carboxylate + H2O <=> 2 CO2 + 2 Ammonia (R00005, EC 3.5.1.54). Catalysed by allophanate hydrolase: Psed_1194, Psed_3184.
- L-Arginine <=> L-Citrulline. L-Arginine + H2O <=> L-Citrulline + Ammonia (R00552, EC 3.5.3.6). Catalysed by arginine deiminase: Psed_3550.
- Propanoyl-CoA <=> (S)-Methylmalonyl-CoA. ATP + Propanoyl-CoA + HCO3- <=> ADP + Orthophosphate + (S)-Methylmalonyl-CoA (R01859, EC 6.4.1.3). Catalysed by acetyl-CoA/propionyl-CoA/long-chain acyl-CoA carboxylase, biotin carboxylase, biotin carboxyl carrier protein: Psed_5269, Psed_5275; acetyl-CoA/propionyl-CoA carboxylase carboxyl transferase subunit: Psed_0517; propionyl-CoA/long-chain acyl-CoA carboxylase carboxyl transferase subunit: Psed_5261; acyl-CoA carboxylase epsilon subunit: Psed_5262.
- Prephenate <=> 3-(4-Hydroxyphenyl)pyruvate. Prephenate + NAD+ <=> 3-(4-Hydroxyphenyl)pyruvate + CO2 + NADH + H+ (R01728, EC 1.3.1.12). Catalysed by prephenate dehydrogenase: Psed_0331.
- Isocitrate <=> Oxalosuccinate. Isocitrate + NADP+ <=> Oxalosuccinate + NADPH + H+ (R01899, EC 1.1.1.42). Catalysed by isocitrate dehydrogenase: Psed_5312.
- Oxalosuccinate <=> 2-Oxoglutarate. Oxalosuccinate <=> 2-Oxoglutarate + CO2 (R00268, EC 1.1.1.42). Catalysed by isocitrate dehydrogenase: Psed_5312.
- (S)-Malate <=> Fumarate. (S)-Malate <=> Fumarate + H2O (R01082, EC 4.2.1.2). Catalysed by fumarate hydratase, class I: Psed_3979; fumarate hydratase, class II: Psed_0958.
- D-Glucose 1-phosphate <=> alpha-D-Glucose 6-phosphate (R00959, EC 5.4.2.2). Catalysed by phosphoglucomutase: Psed_3647.
- alpha-D-Glucose 6-phosphate <=> beta-D-Glucose 6-phosphate (R02739, EC 5.3.1.9). Catalysed by glucose-6-phosphate isomerase: Psed_2019, Psed_3408.
- beta-D-Glucose 6-phosphate <=> D-Glucono-1,5-lactone 6-phosphate. beta-D-Glucose 6-phosphate + NADP+ <=> D-Glucono-1,5-lactone 6-phosphate + NADPH + H+ (R02736, EC 1.1.1.363, 1.1.1.49). Catalysed by glucose-6-phosphate 1-dehydrogenase: Psed_3409, Psed_3500, Psed_3910, Psed_5841, Psed_6420.
- D-Glucono-1,5-lactone 6-phosphate <=> 6-Phospho-D-gluconate. D-Glucono-1,5-lactone 6-phosphate + H2O <=> 6-Phospho-D-gluconate (R02035, EC 3.1.1.31). Catalysed by 6-phosphogluconolactonase: Psed_3411; 6-phosphogluconolactonase: Psed_0275.
- 6-Phospho-D-gluconate <=> D-Ribulose 5-phosphate. 6-Phospho-D-gluconate + NADP+ <=> D-Ribulose 5-phosphate + CO2 + NADPH + H+ (R01528, EC 1.1.1.44). Catalysed by 6-phosphogluconate dehydrogenase: Psed_3909, Psed_5086.
- 6-Phospho-D-gluconate <=> D-Ribulose 5-phosphate. 6-Phospho-D-gluconate + NAD+ <=> D-Ribulose 5-phosphate + CO2 + NADH + H+ (R10221, EC 1.1.1.343). Catalysed by 6-phosphogluconate dehydrogenase: Psed_3909, Psed_5086.
- beta-D-Glucose 6-phosphate <=> D-Glucono-1,5-lactone 6-phosphate. beta-D-Glucose 6-phosphate + NAD+ <=> D-Glucono-1,5-lactone 6-phosphate + NADH + H+ (R10907, EC 1.1.1.363). Catalysed by glucose-6-phosphate 1-dehydrogenase: Psed_3409, Psed_3500, Psed_3910, Psed_5841, Psed_6420.
- alpha-D-Glucose 6-phosphate <=> beta-D-Fructose 6-phosphate (R02740, EC 5.3.1.9). Catalysed by glucose-6-phosphate isomerase: Psed_2019, Psed_3408.
- alpha-D-Glucose 6-phosphate <=> D-Fructose 6-phosphate (R13199, EC 5.3.1.9). Catalysed by glucose-6-phosphate isomerase: Psed_2019, Psed_3408.
- D-Glucose 1-phosphate <=> D-Glucose 6-phosphate (R08639, EC 5.4.2.2). Catalysed by phosphoglucomutase: Psed_3647.
- D-Glucose 6-phosphate <=> D-Glucose. ATP + D-Glucose <=> ADP + D-Glucose 6-phosphate (R00299, EC 2.7.1.2). Catalysed by glucokinase: Psed_2772, Psed_4402.
- D-Glucono-1,5-lactone <=> D-Gluconic acid. D-Glucono-1,5-lactone + H2O <=> D-Gluconic acid (R01519, EC 3.1.1.17). Catalysed by gluconolactonase: Psed_2683, Psed_2686.
- D-Gluconic acid <=> 6-Phospho-D-gluconate. ATP + D-Gluconic acid <=> ADP + 6-Phospho-D-gluconate (R01737, EC 2.7.1.12). Catalysed by gluconokinase: Psed_3572.
- D-Glucose 6-phosphate <=> D-Fructose 6-phosphate (R00771, EC 5.3.1.9). Catalysed by glucose-6-phosphate isomerase: Psed_2019, Psed_3408.
- D-Glucose 6-phosphate <=> 1D-myo-Inositol 3-phosphate (R07324, EC 5.5.1.4). Catalysed by myo-inositol-1-phosphate synthase: Psed_6664.
- 1D-myo-Inositol 3-phosphate <=> myo-Inositol. 1D-myo-Inositol 3-phosphate + H2O <=> myo-Inositol + Orthophosphate (R01187, EC 3.1.3.25). Catalysed by myo-inositol-1(or 4)-monophosphatase: Psed_1252, Psed_3052, Psed_5574.
- Starch <=> D-Glucose 1-phosphate. Starch + Orthophosphate <=> Amylose + D-Glucose 1-phosphate (R02111, EC 2.4.1.1). Catalysed by glycogen phosphorylase: Psed_1731; 4-alpha-glucanotransferase: Psed_0544.
- Starch <=> Maltose + Dextrin. Starch <=> Dextrin + Maltose (R02112, EC 3.2.1.1). Catalysed by maltose alpha-D-glucosyltransferase / alpha-amylase: Psed_1729.
- Maltodextrin <=> Maltose. Maltodextrin + H2O <=> Maltose (R11262, EC 3.2.1.1). Catalysed by maltose alpha-D-glucosyltransferase / alpha-amylase: Psed_1729.
- alpha,alpha-Trehalose <=> D-Glucose. alpha,alpha-Trehalose + H2O <=> 2 D-Glucose (R00010, EC 3.2.1.28). Catalysed by alpha,alpha-trehalase: Psed_6417.
- alpha,alpha-Trehalose <=> D-Glucose. alpha,alpha-Trehalose + Orthophosphate <=> D-Glucose + beta-D-Glucose 1-phosphate (R02727, EC 2.4.1.64). Catalysed by alpha,alpha-trehalose phosphorylase: Psed_3146.
- L-Homoserine <=> O-Succinyl-L-homoserine. Succinyl-CoA + L-Homoserine <=> CoA + O-Succinyl-L-homoserine (R01777, EC 2.3.1.46). Catalysed by homoserine O-acetyltransferase/O-succinyltransferase: Psed_3798, Psed_4685.
- O-Succinyl-L-homoserine <=> Succinate + L-Cystathionine. O-Succinyl-L-homoserine + L-Cysteine <=> L-Cystathionine + Succinate (R03260, EC 2.5.1.48). Catalysed by cystathionine gamma-synthase: Psed_0939.
- Succinate <=> Succinyl-CoA. ATP + Succinate + CoA <=> ADP + Orthophosphate + Succinyl-CoA (R00405, EC 6.2.1.5). Catalysed by succinyl-CoA synthetase alpha subunit: Psed_5331; succinyl-CoA synthetase beta subunit: Psed_5332.
- Succinate <=> Fumarate. Quinone + Succinate <=> Hydroquinone + Fumarate (R02164, EC 1.3.5.1). Catalysed by succinate dehydrogenase flavoprotein subunit: Psed_4590, Psed_4593; succinate dehydrogenase iron-sulfur subunit: Psed_4589, Psed_4592; succinate dehydrogenase cytochrome b subunit: Psed_4594.
- L-Threonine <=> Glycine. L-Threonine <=> Glycine + Acetaldehyde (R00751, EC 4.1.2.48). Catalysed by threonine aldolase: Psed_0425.
- L-Threonine <=> 2-Oxobutanoate. L-Threonine <=> 2-Oxobutanoate + Ammonia (R00996, EC 4.3.1.19). Catalysed by threonine dehydratase: Psed_0941, Psed_5217, Psed_6229.
- gamma-Carotene <=> Chlorobactene. gamma-Carotene + 2 Acceptor <=> Chlorobactene + 2 Reduced acceptor (R07541, EC 1.3.99.39). Catalysed by carotenoid phi-ring synthase / carotenoid chi-ring synthase: Psed_3342.
- Penicillin <=> 6-Aminopenicillanate. Penicillin + H2O <=> Carboxylate + 6-Aminopenicillanate (R02170, EC 3.5.1.11). Catalysed by penicillin G amidase: Psed_3557.
- Fe-coproporphyrin III <=> Coproporphyrin III. Fe-coproporphyrin III + 2 H+ <=> Coproporphyrin III + Fe2+ (R11329, EC 4.99.1.9). Catalysed by protoporphyrin/coproporphyrin ferrochelatase: Psed_3369.
- Aminofructose 6-phosphate <=> Iminoerythrose 4-phosphate. Aminofructose 6-phosphate + D-Ribose 5-phosphate <=> Iminoerythrose 4-phosphate + Sedoheptulose 7-phosphate (R06590, EC 2.2.1.1). Catalysed by transketolase: Psed_3406, Psed_3462, Psed_6244.
- Cadaverine <=> 5-Aminopentanal. Cadaverine + H2O + Oxygen <=> 5-Aminopentanal + Ammonia + Hydrogen peroxide (R06740, EC 1.4.3.21). Catalysed by primary-amine oxidase: Psed_3749, Psed_6426.
- AMP <=> ADP. ATP + AMP <=> 2 ADP (R00127, EC 2.7.4.3). Catalysed by adenylate kinase: Psed_5408.
- IMP <=> 1-(5'-Phosphoribosyl)-5-formamido-4-imidazolecarboxamide. IMP + H2O <=> 1-(5'-Phosphoribosyl)-5-formamido-4-imidazolecarboxamide (R01127, EC 3.5.4.10). Catalysed by phosphoribosylaminoimidazolecarboxamide formyltransferase / IMP cyclohydrolase: Psed_1447, Psed_5327.
- IMP <=> Xanthosine 5'-phosphate. IMP + NAD+ + H2O <=> Xanthosine 5'-phosphate + NADH + H+ (R01130, EC 1.1.1.205). Catalysed by IMP dehydrogenase: Psed_5350, Psed_5351.
- Xanthosine 5'-phosphate <=> Xanthine. Xanthosine 5'-phosphate + Diphosphate <=> Xanthine + 5-Phospho-alpha-D-ribose 1-diphosphate (R02142, EC 2.4.2.8). Catalysed by hypoxanthine phosphoribosyltransferase: Psed_6129.
- Xanthosine 5'-phosphate <=> Xanthosine. Xanthosine 5'-phosphate + H2O <=> Xanthosine + Orthophosphate (R02719, EC 3.1.3.5). Catalysed by 5'/3'-nucleotidase: Psed_6152.
- Xanthosine <=> Xanthine. Xanthosine + Orthophosphate <=> Xanthine + alpha-D-Ribose 1-phosphate (R02297, EC 2.4.2.1). Catalysed by purine-nucleoside phosphorylase: Psed_5287.
- L-Asparagine <=> L-Aspartate. L-Asparagine + H2O <=> L-Aspartate + Ammonia (R00485, EC 3.5.1.1). Catalysed by L-asparaginase: Psed_0687.
- Sulfate <=> Adenylyl sulfate. ATP + Sulfate <=> Diphosphate + Adenylyl sulfate (R00529, EC 2.7.7.4). Catalysed by sulfate adenylyltransferase subunit 1: Psed_4509; sulfate adenylyltransferase subunit 2: Psed_4508.
- L-Asparagine <=> L-Aspartate. ATP + L-Aspartate + L-Glutamine + H2O <=> AMP + Diphosphate + L-Asparagine + L-Glutamate (R00578, EC 6.3.5.4). Catalysed by asparagine synthase (glutamine-hydrolysing): Psed_1849, Psed_1902, Psed_4547.
- Ethanol <=> Acetaldehyde. Ethanol + NAD+ <=> Acetaldehyde + NADH + H+ (R00754, EC 1.1.1.1). Catalysed by alcohol dehydrogenase: Psed_5866; alcohol dehydrogenase, propanol-preferring: Psed_4985.
- 5-Phosphoribosylamine <=> 5-Phospho-alpha-D-ribose 1-diphosphate. 5-Phosphoribosylamine + Diphosphate + L-Glutamate <=> L-Glutamine + 5-Phospho-alpha-D-ribose 1-diphosphate + H2O (R01072, EC 2.4.2.14). Catalysed by amidophosphoribosyltransferase: Psed_0441.
- L-Leucine <=> 4-Methyl-2-oxopentanoate. L-Leucine + 2-Oxoglutarate <=> 4-Methyl-2-oxopentanoate + L-Glutamate (R01090, EC 2.6.1.42). Catalysed by branched-chain amino acid aminotransferase: Psed_4561.
- Butanoyl-CoA <=> Crotonoyl-CoA. Butanoyl-CoA + FAD <=> FADH2 + Crotonoyl-CoA (R01175, EC 1.3.3.6, 1.3.8.7). Catalysed by acyl-CoA oxidase: Psed_6176; acyl-CoA dehydrogenase: Psed_0523, Psed_0929, Psed_1576, Psed_2575, Psed_2925, Psed_3348, Psed_3366, Psed_4112, Psed_4796, Psed_5659, Psed_6293.
- Phenyllactate <=> Phenylpyruvate. Phenyllactate + NAD+ <=> Phenylpyruvate + NADH + H+ (R01370, EC 1.1.1.237). Catalysed by hydroxycarboxylate dehydrogenase B: Psed_6328.
- Phenyllactate <=> Phenylpyruvate. Phenyllactate + NADP+ <=> Phenylpyruvate + NADPH + H+ (R01371, EC 1.1.1.237). Catalysed by hydroxycarboxylate dehydrogenase B: Psed_6328.
- alpha-D-Glucose <=> beta-D-Glucose (R01602, EC 5.1.3.3). Catalysed by aldose 1-epimerase: Psed_2707.
- beta-D-Glucose <=> beta-D-Glucose 6-phosphate. ATP + beta-D-Glucose <=> ADP + beta-D-Glucose 6-phosphate (R01600, EC 2.7.1.2). Catalysed by glucokinase: Psed_2772, Psed_4402.
- beta-D-Glucose <=> beta-D-Glucose 6-phosphate. Polyphosphate + beta-D-Glucose <=> Polyphosphate + beta-D-Glucose 6-phosphate (R02187, EC 2.7.1.63). Catalysed by polyphosphate glucokinase: Psed_3648.
- alpha-D-Glucose <=> alpha-D-Glucose 6-phosphate. ATP + alpha-D-Glucose <=> ADP + alpha-D-Glucose 6-phosphate (R01786, EC 2.7.1.2). Catalysed by glucokinase: Psed_2772, Psed_4402.
- (S)-3-Hydroxybutanoyl-CoA <=> Acetoacetyl-CoA. (S)-3-Hydroxybutanoyl-CoA + NAD+ <=> Acetoacetyl-CoA + NADH + H+ (R01975, EC 1.1.1.35). Catalysed by 3-hydroxyacyl-CoA dehydrogenase / enoyl-CoA hydratase / 3-hydroxybutyryl-CoA epimerase: Psed_0649.
- alpha-D-Glucose <=> alpha-D-Glucose 6-phosphate. Polyphosphate + alpha-D-Glucose <=> Polyphosphate + alpha-D-Glucose 6-phosphate (R02189, EC 2.7.1.63). Catalysed by polyphosphate glucokinase: Psed_3648.
- N-Acetylornithine <=> N-Acetyl-L-glutamate 5-semialdehyde. N-Acetylornithine + 2-Oxoglutarate <=> N-Acetyl-L-glutamate 5-semialdehyde + L-Glutamate (R02283, EC 2.6.1.11). Catalysed by acetylornithine/N-succinyldiaminopimelate aminotransferase: Psed_3833.
- Long-chain alcohol <=> Wax ester. Long-chain acyl-CoA + Long-chain alcohol <=> CoA + Wax ester (R13459, EC 2.3.1.75). Catalysed by wax synthase / diacylglycerol O-acyltransferase: Psed_2282, Psed_2920, Psed_5172.
- (R,R)-Butane-2,3-diol <=> (R)-Acetoin. (R,R)-Butane-2,3-diol + NAD+ <=> (R)-Acetoin + NADH + H+ (R02946, EC 1.1.1.4). Catalysed by (R,R)-butanediol dehydrogenase / meso-butanediol dehydrogenase / diacetyl reductase: Psed_3714.
- (S)-3-Hydroxybutanoyl-CoA <=> Crotonoyl-CoA. (S)-3-Hydroxybutanoyl-CoA <=> Crotonoyl-CoA + H2O (R03026, EC 4.2.1.17). Catalysed by enoyl-CoA hydratase: Psed_1735, Psed_5548; 3-hydroxyacyl-CoA dehydrogenase / enoyl-CoA hydratase / 3-hydroxybutyryl-CoA epimerase: Psed_0649.
- (S)-2-Methylbutanoyl-CoA <=> 2-Methylbut-2-enoyl-CoA. (S)-2-Methylbutanoyl-CoA + Acceptor <=> 2-Methylbut-2-enoyl-CoA + Reduced acceptor (R03172, EC 1.3.8.5, 1.3.8.7). Catalysed by acyl-CoA dehydrogenase: Psed_0523, Psed_0929, Psed_1576, Psed_2575, Psed_2925, Psed_3348, Psed_3366, Psed_4112, Psed_4796, Psed_5659, Psed_6293; short-chain 2-methylacyl-CoA dehydrogenase: Psed_1781, Psed_6155.
- Links (S)-2-Methylbutanoyl-CoA and CoA. (S)-2-Methylbutanoyl-CoA + Enzyme N6-(dihydrolipoyl)lysine <=> CoA + [Dihydrolipoyllysine-residue (2-methylpropanoyl)transferase] S-(2-methylbutanoyl)dihydrolipoyllysine (R03174, EC 2.3.1.168). Catalysed by 2-oxoisovalerate dehydrogenase E2 component (dihydrolipoyl transacylase): Psed_3077, Psed_6608.
- (R)-3-(4-Hydroxyphenyl)lactate <=> 3-(4-Hydroxyphenyl)pyruvate. (R)-3-(4-Hydroxyphenyl)lactate + NAD+ <=> 3-(4-Hydroxyphenyl)pyruvate + NADH + H+ (R03337, EC 1.1.1.237). Catalysed by hydroxycarboxylate dehydrogenase B: Psed_6328.
- (R)-3-(4-Hydroxyphenyl)lactate <=> 3-(4-Hydroxyphenyl)pyruvate. (R)-3-(4-Hydroxyphenyl)lactate + NADP+ <=> 3-(4-Hydroxyphenyl)pyruvate + NADPH + H+ (R03339, EC 1.1.1.237). Catalysed by hydroxycarboxylate dehydrogenase B: Psed_6328.
- 5-Phosphoribosylamine <=> 5'-Phosphoribosylglycinamide. ATP + 5-Phosphoribosylamine + Glycine <=> ADP + Orthophosphate + 5'-Phosphoribosylglycinamide (R04144, EC 6.3.4.13). Catalysed by phosphoribosylamine---glycine ligase: Psed_0420.
- 5'-Phosphoribosylglycinamide <=> 5'-Phosphoribosyl-N-formylglycinamide. 10-Formyltetrahydrofolate + 5'-Phosphoribosylglycinamide <=> Tetrahydrofolate + 5'-Phosphoribosyl-N-formylglycinamide (R04325, EC 2.1.2.2). Catalysed by phosphoribosylglycinamide formyltransferase 1: Psed_5328.
- 5'-Phosphoribosyl-N-formylglycinamide <=> 2-(Formamido)-N1-(5'-phosphoribosyl)acetamidine. ATP + 5'-Phosphoribosyl-N-formylglycinamide + L-Glutamine + H2O <=> ADP + Orthophosphate + 2-(Formamido)-N1-(5'-phosphoribosyl)acetamidine + L-Glutamate (R04463, EC 6.3.5.3). Catalysed by phosphoribosylformylglycinamidine synthase subunit PurS: Psed_0432; phosphoribosylformylglycinamidine synthase subunit PurQ / glutaminase: Psed_0433; phosphoribosylformylglycinamidine synthase subunit PurL: Psed_0438.
- 2-(Formamido)-N1-(5'-phosphoribosyl)acetamidine <=> Aminoimidazole ribotide. ATP + 2-(Formamido)-N1-(5'-phosphoribosyl)acetamidine <=> ADP + Orthophosphate + Aminoimidazole ribotide (R04208, EC 6.3.3.1). Catalysed by phosphoribosylformylglycinamidine cyclo-ligase: Psed_0442.
- Aminoimidazole ribotide <=> 5-Carboxyamino-1-(5-phospho-D-ribosyl)imidazole. ATP + Aminoimidazole ribotide + HCO3- <=> ADP + Orthophosphate + 5-Carboxyamino-1-(5-phospho-D-ribosyl)imidazole (R07404, EC 6.3.4.18). Catalysed by 5-(carboxyamino)imidazole ribonucleotide synthase: Psed_5239.
- 5-Carboxyamino-1-(5-phospho-D-ribosyl)imidazole <=> 1-(5-Phospho-D-ribosyl)-5-amino-4-imidazolecarboxylate (R07405, EC 5.4.99.18). Catalysed by 5-(carboxyamino)imidazole ribonucleotide mutase: Psed_5238.
- 1-(5-Phospho-D-ribosyl)-5-amino-4-imidazolecarboxylate <=> 1-(5'-Phosphoribosyl)-5-amino-4-(N-succinocarboxamide)-imidazole. ATP + 1-(5-Phospho-D-ribosyl)-5-amino-4-imidazolecarboxylate + L-Aspartate <=> ADP + Orthophosphate + 1-(5'-Phosphoribosyl)-5-amino-4-(N-succinocarboxamide)-imidazole (R04591, EC 6.3.2.6). Catalysed by phosphoribosylaminoimidazole-succinocarboxamide synthase: Psed_0429.
- 1-(5'-Phosphoribosyl)-5-amino-4-(N-succinocarboxamide)-imidazole <=> 1-(5'-Phosphoribosyl)-5-amino-4-imidazolecarboxamide. 1-(5'-Phosphoribosyl)-5-amino-4-(N-succinocarboxamide)-imidazole <=> Fumarate + 1-(5'-Phosphoribosyl)-5-amino-4-imidazolecarboxamide (R04559, EC 4.3.2.2). Catalysed by adenylosuccinate lyase: Psed_0428.
- 1-(5'-Phosphoribosyl)-5-amino-4-imidazolecarboxamide <=> 1-(5'-Phosphoribosyl)-5-formamido-4-imidazolecarboxamide. 10-Formyltetrahydrofolate + 1-(5'-Phosphoribosyl)-5-amino-4-imidazolecarboxamide <=> Tetrahydrofolate + 1-(5'-Phosphoribosyl)-5-formamido-4-imidazolecarboxamide (R04560, EC 2.1.2.3). Catalysed by phosphoribosylaminoimidazolecarboxamide formyltransferase / IMP cyclohydrolase: Psed_1447, Psed_5327.
- 5'-Phosphoribosylglycinamide <=> 5'-Phosphoribosyl-N-formylglycinamide. Formate + ATP + 5'-Phosphoribosylglycinamide <=> ADP + Orthophosphate + 5'-Phosphoribosyl-N-formylglycinamide (R06974, EC 6.3.1.21). Catalysed by phosphoribosylglycinamide formyltransferase 2: Psed_3413.
- (2S,3S)-3-Hydroxy-2-methylbutanoyl-CoA <=> 2-Methylacetoacetyl-CoA. (2S,3S)-3-Hydroxy-2-methylbutanoyl-CoA + NAD+ <=> 2-Methylacetoacetyl-CoA + NADH + H+ (R04203, EC 1.1.1.35). Catalysed by 3-hydroxyacyl-CoA dehydrogenase / enoyl-CoA hydratase / 3-hydroxybutyryl-CoA epimerase: Psed_0649.
- (2S,3S)-3-Hydroxy-2-methylbutanoyl-CoA <=> 2-Methylbut-2-enoyl-CoA. (2S,3S)-3-Hydroxy-2-methylbutanoyl-CoA <=> 2-Methylbut-2-enoyl-CoA + H2O (R04204, EC 4.2.1.17). Catalysed by enoyl-CoA hydratase: Psed_1735, Psed_5548; 3-hydroxyacyl-CoA dehydrogenase / enoyl-CoA hydratase / 3-hydroxybutyryl-CoA epimerase: Psed_0649.
- 2-Octaprenyl-6-methoxy-1,4-benzoquinone <=> 2-Octaprenyl-3-methyl-6-methoxy-1,4-benzoquinone. 2-Octaprenyl-6-methoxy-1,4-benzoquinone + S-Adenosyl-L-methionine <=> 2-Octaprenyl-3-methyl-6-methoxy-1,4-benzoquinone + S-Adenosyl-L-homocysteine (R04990). Catalysed by demethylmenaquinone methyltransferase / 2-methoxy-6-polyprenyl-1,4-benzoquinol methylase: Psed_5571.
- Ethanol <=> Acetaldehyde. Ethanol + 2 Ferricytochrome c <=> 2 Ferrocytochrome c + Acetaldehyde + 2 H+ (R05198, EC 1.1.2.8). Catalysed by alcohol dehydrogenase (cytochrome c): Psed_0735.
- Diplopterol <=> Squalene. Squalene + H2O <=> Diplopterol (R07323, EC 4.2.1.129). Catalysed by squalene-hopene/tetraprenyl-beta-curcumene cyclase: Psed_3680.
- Butanoyl-CoA <=> Crotonoyl-CoA. Butanoyl-CoA + NADP+ <=> Crotonoyl-CoA + NADPH + H+ (R09738, EC 1.3.1.86). Catalysed by crotonyl-CoA reductase: Psed_1713.
- dTDP-6-deoxy-beta-L-talose <=> dTDP-L-rhamnose (R10279, EC 5.1.3.25). Catalysed by dTDP-L-rhamnose 4-epimerase: Psed_5940.
- meso-2,3-Butanediol <=> (S)-Acetoin. meso-2,3-Butanediol + NAD+ <=> (S)-Acetoin + NADH + H+ (R10504, EC 1.1.1.-). Catalysed by (R,R)-butanediol dehydrogenase / meso-butanediol dehydrogenase / diacetyl reductase: Psed_3714.
- Very-long-chain acyl-CoA <=> Very-long-chain alpha-carboxyacyl-CoA. ATP + Very-long-chain acyl-CoA + HCO3- <=> ADP + Orthophosphate + Very-long-chain alpha-carboxyacyl-CoA (R13256, EC 6.4.1.-). Catalysed by acetyl-CoA/propionyl-CoA/long-chain acyl-CoA carboxylase, biotin carboxylase, biotin carboxyl carrier protein: Psed_5269, Psed_5275; propionyl-CoA/long-chain acyl-CoA carboxylase carboxyl transferase subunit: Psed_5261; acyl-CoA carboxylase epsilon subunit: Psed_5262.
- Bilirubin <=> Biliverdin. Bilirubin + Oxidised coenzyme F420-(gamma-Glu)n <=> Biliverdin + Reduced coenzyme F420-(gamma-Glu)n (R12481, EC 1.3.98.-). Catalysed by F420H(2)-dependent biliverdin reductase: Psed_1583.
- Links Very-long-chain acyl-[acyl-carrier protein] and Very-long-chain trans-2-enoyl-[acyl-carrier protein]. Very-long-chain acyl-[acyl-carrier protein] + NAD+ <=> Very-long-chain trans-2-enoyl-[acyl-carrier protein] + NADH + H+ (R13265, EC 1.3.1.118). Catalysed by meromycolic acid enoyl-[acyl-carrier protein] reductase: Psed_3370.
- UDP-glucose <=> D-Glucose 1-phosphate. UTP + D-Glucose 1-phosphate <=> Diphosphate + UDP-glucose (R00289, EC 2.7.7.9). Catalysed by UTP--glucose-1-phosphate uridylyltransferase: Psed_0798.
- UDP-glucose <=> Amylose. UDP-glucose + Amylose <=> UDP + Amylose (R00292, EC 2.4.1.11). Catalysed by glycogen synthase: Psed_1742.
- D-Fructose <=> D-Fructose 6-phosphate. ATP + D-Fructose <=> ADP + D-Fructose 6-phosphate (R00760, EC 2.7.1.4). Catalysed by fructokinase: Psed_5017.
- Sucrose <=> D-Fructose. Sucrose + H2O <=> D-Fructose + D-Glucose (R00801, EC 3.2.1.20). Catalysed by alpha-glucosidase: Psed_4802.
- UDP-glucose <=> alpha,alpha'-Trehalose 6-phosphate. UDP-glucose + alpha-D-Glucose 6-phosphate <=> UDP + alpha,alpha'-Trehalose 6-phosphate (R02737, EC 2.4.1.15). Catalysed by trehalose 6-phosphate synthase: Psed_6091.
- alpha,alpha'-Trehalose 6-phosphate <=> alpha,alpha-Trehalose. alpha,alpha'-Trehalose 6-phosphate + H2O <=> alpha,alpha-Trehalose + Orthophosphate (R02778, EC 3.1.3.12). Catalysed by trehalose 6-phosphate phosphatase: Psed_4298, Psed_6092.
- (S)-3-Methyl-2-oxopentanoic acid + Enzyme N6-(lipoyl)lysine <=> [Dihydrolipoyllysine-residue (2-methylpropanoyl)transferase] S-(2-methylbutanoyl)dihydrolipoyllysine + CO2 (R04225, EC 1.2.4.4). Catalysed by 2-oxoisovalerate dehydrogenase E1 component subunit alpha: Psed_3075, Psed_6610; 2-oxoisovalerate dehydrogenase E1 component subunit beta: Psed_3076, Psed_6609.
- Prephytoene diphosphate <=> all-trans-Phytoene + Diphosphate (R07270, EC 2.5.1.32). Catalysed by 15-cis-phytoene synthase: Psed_2781, Psed_3677.
- Enzyme N6-(dihydrolipoyl)lysine + NAD+ <=> Enzyme N6-(lipoyl)lysine + NADH + H+ (R07618, EC 1.8.1.4). Catalysed by dihydrolipoyl dehydrogenase: Psed_3308, Psed_4565.
- Long-chain acyl-[acyl-carrier protein] + NAD+ <=> Long-chain trans-2-enoyl-[acyl-carrier protein] + NADH + H+ (R13261, EC 1.3.1.118). Catalysed by meromycolic acid enoyl-[acyl-carrier protein] reductase: Psed_3370.

[Other genes on the map]
- Psed_6636: Nitric-oxide synthase [K00491; EC 1.14.14.47]
- Psed_1552: Pyruvate, phosphate dikinase [K01006; EC 2.7.9.1]
- Psed_2094: Pyruvate, phosphate dikinase [K01006; EC 2.7.9.1]
- Psed_4581: pyruvate, phosphate dikinase [K01006; EC 2.7.9.1]
- Psed_0249: L-lysine 6-monooxygenase (NADPH) [K10531; EC 1.14.13.195, 1.14.13.196]

[Modules complete in this genome]
- Valine/isoleucine biosynthesis, pyruvate => valine / 2-oxobutanoate => isoleucine (M00019)
- Histidine biosynthesis, PRPP => histidine (M00026)
- Pantothenate biosynthesis, valine/L-aspartate => pantothenate (M00119)
- Threonine biosynthesis, aspartate => homoserine => threonine (M00018)
- Lycopene biosynthesis, geranylgeranyl-PP => lycopene (M00097)
- Leucine biosynthesis, 2-oxoisovalerate => 2-oxoisocaproate (M00432)
- Siroheme biosynthesis, glutamyl-tRNA => siroheme (M00846)

[Related pathways]
- Glycolysis / Gluconeogenesis; Citrate cycle (TCA cycle); Pentose phosphate pathway; Ascorbate and aldarate metabolism; Ubiquinone and other terpenoid-quinone biosynthesis; Arginine biosynthesis; Purine metabolism; Alanine, aspartate and glutamate metabolism; Glycine, serine and threonine metabolism; Monobactam biosynthesis; Cysteine and methionine metabolism; Valine, leucine and isoleucine degradation; Valine, leucine and isoleucine biosynthesis; Lysine biosynthesis; Carbapenem biosynthesis; Histidine metabolism; Tryptophan metabolism; Phenylalanine, tyrosine and tryptophan biosynthesis; Novobiocin biosynthesis; Phenazine biosynthesis; Cyanoamino acid metabolism; Starch and sucrose metabolism; Streptomycin biosynthesis; Polyketide sugar unit biosynthesis; Acarbose and validamycin biosynthesis; Glycerophospholipid metabolism; alpha-Linolenic acid metabolism; Glyoxylate and dicarboxylate metabolism; Butanoate metabolism; Riboflavin metabolism; Pantothenate and CoA biosynthesis; Porphyrin metabolism; Terpenoid backbone biosynthesis; Carotenoid biosynthesis; Sesquiterpenoid and triterpenoid biosynthesis; Biosynthesis of siderophore group nonribosomal peptides; Biosynthesis of enediyne antibiotics
